# Biosynthesis of cofactors - Spathaspora passalidarum
KEGG pathway spaa01240
Organism: Spathaspora passalidarum (Eukaryotes > Fungi > Ascomycetes > Pichiomycetes)
The steps and any description are KEGG's general ones. This genome's genes are matched to them by orthology.
Class: Pathway map

Riboflavin biosynthesis, fungi, GTP => riboflavin/FMN/FAD (module M00911, complete in this genome):
1. GTP => 2,5-Diamino-6-(5-phospho-D-ribosylamino)pyrimidin-4(3H)-one. GTP + 4 H2O <=> Formate + 2,5-Diamino-6-(5-phospho-D-ribosylamino)pyrimidin-4(3H)-one + 2 Orthophosphate (R00425, EC 3.5.4.25). Catalysed by GTP cyclohydrolase II: SPAPADRAFT_59787.
2. 2,5-Diamino-6-(5-phospho-D-ribosylamino)pyrimidin-4(3H)-one => 2,5-Diamino-6-(5-phospho-D-ribitylamino)pyrimidin-4(3H)-one. 2,5-Diamino-6-(5-phospho-D-ribosylamino)pyrimidin-4(3H)-one + NADH + H+ <=> 2,5-Diamino-6-(5-phospho-D-ribitylamino)pyrimidin-4(3H)-one + NAD+ (R09375, EC 1.1.1.302). Catalysed by 2,5-diamino-6-(ribosylamino)-4(3H)-pyrimidinone 5'-phosphate reductase: RIB7 (SPAPADRAFT_71929). Alternatively: 2,5-Diamino-6-(5-phospho-D-ribosylamino)pyrimidin-4(3H)-one + NADPH + H+ <=> 2,5-Diamino-6-(5-phospho-D-ribitylamino)pyrimidin-4(3H)-one + NADP+ (R09376, EC 1.1.1.302). Catalysed by 2,5-diamino-6-(ribosylamino)-4(3H)-pyrimidinone 5'-phosphate reductase: RIB7.
3. 2,5-Diamino-6-(5-phospho-D-ribitylamino)pyrimidin-4(3H)-one => 5-Amino-6-(5'-phospho-D-ribitylamino)uracil. 2,5-Diamino-6-(5-phospho-D-ribitylamino)pyrimidin-4(3H)-one + H2O <=> 5-Amino-6-(5'-phospho-D-ribitylamino)uracil + Ammonia (R09377). Catalysed by tRNA pseudouridine32 synthase / 2,5-diamino-6-(5-phospho-D-ribitylamino)-pyrimidin-4(3H)-one deaminase: SPAPADRAFT_138481.
4. 5-Amino-6-(5'-phospho-D-ribitylamino)uracil => 5-Amino-6-(1-D-ribitylamino)uracil. Reaction R07280. No gene is listed for this step.
5. New starting compound: D-Ribulose 5-phosphate => L-3,4-Dihydroxybutan-2-one 4-phosphate. D-Ribulose 5-phosphate <=> L-3,4-Dihydroxybutan-2-one 4-phosphate + Formate (R07281, EC 4.1.99.12). Catalysed by 3,4-dihydroxy 2-butanone 4-phosphate synthase: SPAPADRAFT_139451.
6. 5-Amino-6-(1-D-ribitylamino)uracil + L-3,4-Dihydroxybutan-2-one 4-phosphate => 6,7-Dimethyl-8-(D-ribityl)lumazine. 5-Amino-6-(1-D-ribitylamino)uracil + L-3,4-Dihydroxybutan-2-one 4-phosphate <=> 6,7-Dimethyl-8-(D-ribityl)lumazine + 2 H2O + Orthophosphate (R04457, EC 2.5.1.78). Catalysed by 6,7-dimethyl-8-ribityllumazine synthase: SPAPADRAFT_146462.
7. 6,7-Dimethyl-8-(D-ribityl)lumazine => Riboflavin. 2 6,7-Dimethyl-8-(D-ribityl)lumazine <=> Riboflavin + 5-Amino-6-(1-D-ribitylamino)uracil (R00066, EC 2.5.1.9). Catalysed by riboflavin synthase: SPAPADRAFT_52323.
8. Riboflavin => FMN. ATP + Riboflavin <=> ADP + FMN (R00549, EC 2.7.1.26). Catalysed by riboflavin kinase: SPAPADRAFT_59720.
9. FMN => FAD. ATP + FMN <=> Diphosphate + FAD (R00161, EC 2.7.7.2). Catalysed by FAD synthetase: SPAPADRAFT_153392.

Heme biosynthesis, animals and fungi, glycine => heme (module M00868, complete in this genome):
1. Glycine => 5-Aminolevulinate. Succinyl-CoA + Glycine <=> 5-Aminolevulinate + CoA + CO2 (R00830, EC 2.3.1.37). Catalysed by 5-aminolevulinate synthase: HEM1 (SPAPADRAFT_59870).
2. 5-Aminolevulinate => Porphobilinogen. 2 5-Aminolevulinate <=> Porphobilinogen + 2 H2O (R00036, EC 4.2.1.24). Catalysed by porphobilinogen synthase: SPAPADRAFT_60819.
3. Porphobilinogen => Hydroxymethylbilane. 4 Porphobilinogen + H2O <=> Hydroxymethylbilane + 4 Ammonia (R00084, EC 2.5.1.61). Catalysed by hydroxymethylbilane synthase: SPAPADRAFT_60083.
4. Hydroxymethylbilane => Uroporphyrinogen III. Hydroxymethylbilane <=> Uroporphyrinogen III + H2O (R03165, EC 4.2.1.75). Catalysed by uroporphyrinogen-III synthase: SPAPADRAFT_60084.
5. Uroporphyrinogen III => Coproporphyrinogen III. Uroporphyrinogen III <=> Coproporphyrinogen III + 4 CO2 (R03197, EC 4.1.1.37). Catalysed by uroporphyrinogen decarboxylase: SPAPADRAFT_149827.
6. Coproporphyrinogen III => Protoporphyrinogen IX. Coproporphyrinogen III + Oxygen <=> Protoporphyrinogen IX + 2 CO2 + 2 H2O (R03220, EC 1.3.3.3). Catalysed by coproporphyrinogen III oxidase: SPAPADRAFT_61910.
7. Protoporphyrinogen IX => Protoporphyrin. Protoporphyrinogen IX + 3 Oxygen <=> Protoporphyrin + 3 Hydrogen peroxide (R03222, EC 1.3.3.4). Catalysed by protoporphyrinogen/coproporphyrinogen III oxidase: SPAPADRAFT_55778.
8. Protoporphyrin => Heme. Protoporphyrin + Fe2+ <=> Heme + 2 H+ (R00310, EC 4.98.1.1). Catalysed by protoporphyrin/coproporphyrin ferrochelatase: SPAPADRAFT_60344.

NAD biosynthesis, tryptophan => quinolinate => NAD (module M00912, complete in this genome):
1. L-Tryptophan => L-Formylkynurenine. L-Tryptophan + Oxygen <=> L-Formylkynurenine (R00678, EC 1.13.11.52). Catalysed by indoleamine 2,3-dioxygenase: BNA2 (SPAPADRAFT_63090).
2. L-Formylkynurenine => L-Kynurenine. L-Formylkynurenine + H2O <=> Formate + L-Kynurenine (R01959, EC 3.5.1.9). Catalysed by kynurenine formamidase: SPAPADRAFT_139632.
3. L-Kynurenine => 3-Hydroxy-L-kynurenine. L-Kynurenine + Oxygen + NADPH + H+ <=> 3-Hydroxy-L-kynurenine + NADP+ + H2O (R01960, EC 1.14.13.9). Catalysed by kynurenine 3-monooxygenase: SPAPADRAFT_61779.
4. 3-Hydroxy-L-kynurenine => 3-Hydroxyanthranilate. 3-Hydroxy-L-kynurenine + H2O <=> 3-Hydroxyanthranilate + L-Alanine (R02668, EC 3.7.1.3). Catalysed by kynureninase: SPAPADRAFT_56854.
5. 3-Hydroxyanthranilate => 2-Amino-3-carboxymuconate semialdehyde. 3-Hydroxyanthranilate + Oxygen <=> 2-Amino-3-carboxymuconate semialdehyde (R02665, EC 1.13.11.6). Catalysed by 3-hydroxyanthranilate 3,4-dioxygenase: SPAPADRAFT_135529.
6. 2-Amino-3-carboxymuconate semialdehyde => Quinolinate. Quinolinate + H2O <=> 2-Amino-3-carboxymuconate semialdehyde (R04293). Non-enzymatic.
7. Quinolinate => Nicotinate D-ribonucleotide. Nicotinate D-ribonucleotide + Diphosphate + CO2 <=> Quinolinate + 5-Phospho-alpha-D-ribose 1-diphosphate (R03348, EC 2.4.2.19). Catalysed by nicotinate-nucleotide pyrophosphorylase (carboxylating): SPAPADRAFT_58374.
8. Nicotinate D-ribonucleotide => Deamino-NAD+. ATP + Nicotinate D-ribonucleotide <=> Diphosphate + Deamino-NAD+ (R03005, EC 2.7.7.1, 2.7.7.18). Catalysed by nicotinamide mononucleotide adenylyltransferase: SPAPADRAFT_149667.
9. Deamino-NAD+ => NAD+. ATP + Deamino-NAD+ + L-Glutamine + H2O <=> AMP + Diphosphate + NAD+ + L-Glutamate (R00257, EC 6.3.5.1). Catalysed by NAD+ synthase (glutamine-hydrolysing): SPAPADRAFT_50388.

Ubiquinone biosynthesis, eukaryotes, 4-hydroxybenzoate + polyprenyl-PP => ubiquinone (module M00128, complete in this genome):
1. 4-Hydroxybenzoate + all-trans-Polyprenyl diphosphate => 4-Hydroxy-3-polyprenylbenzoate. all-trans-Polyprenyl diphosphate + 4-Hydroxybenzoate <=> 4-Hydroxy-3-polyprenylbenzoate + Diphosphate (R05000, EC 2.5.1.39). Catalysed by 4-hydroxybenzoate polyprenyltransferase: SPAPADRAFT_59042.
2. 4-Hydroxy-3-polyprenylbenzoate => 3,4-Dihydroxy-5-polyprenylbenzoate. 4-Hydroxy-3-polyprenylbenzoate + 2 Reduced [2Fe-2S] ferredoxin + Oxygen + 2 H+ <=> 3,4-Dihydroxy-5-polyprenylbenzoate + 2 Oxidized [2Fe-2S] ferredoxin + H2O (R08770, EC 1.14.15.45). Catalysed by 4-hydroxy-3-polyprenylbenzoate 5-hydroxylase / 2-methoxy-6-polyprenylphenol 4-hydroxylase: SPAPADRAFT_58061.
3. 3,4-Dihydroxy-5-polyprenylbenzoate => 3-Methoxy-4-hydroxy-5-polyprenylbenzoate. 3,4-Dihydroxy-5-polyprenylbenzoate + S-Adenosyl-L-methionine <=> 3-Methoxy-4-hydroxy-5-polyprenylbenzoate + S-Adenosyl-L-homocysteine (R08771, EC 2.1.1.114). Catalysed by polyprenyldihydroxybenzoate methyltransferase / 3-demethylubiquinol 3-O-methyltransferase: SPAPADRAFT_57194.
4. 3-Methoxy-4-hydroxy-5-polyprenylbenzoate => 2-Polyprenyl-6-methoxyphenol. 3-Methoxy-4-hydroxy-5-polyprenylbenzoate <=> 2-Polyprenyl-6-methoxyphenol + CO2 (R08772, EC 4.1.1.130). Catalysed by 4-hydroxy-3-methoxy-5-polyprenylbenzoate decarboxylase: SPAPADRAFT_58087.
5. 2-Polyprenyl-6-methoxyphenol => 2-Methoxy-6-all-trans-polyprenyl-1,4-benzoquinol. 2-Polyprenyl-6-methoxyphenol + 2 Reduced [2Fe-2S] ferredoxin + Oxygen + 2 H+ <=> 2-Methoxy-6-all-trans-polyprenyl-1,4-benzoquinol + 2 Oxidized [2Fe-2S] ferredoxin + H2O (R13426, EC 1.14.15.46). Catalysed by 4-hydroxy-3-polyprenylbenzoate 5-hydroxylase / 2-methoxy-6-polyprenylphenol 4-hydroxylase: SPAPADRAFT_58061.
6. 2-Methoxy-6-all-trans-polyprenyl-1,4-benzoquinol => 5-Methoxy-2-methyl-3-(all-trans-polyprenyl)benzene-1,4-diol. S-Adenosyl-L-methionine + 2-Methoxy-6-all-trans-polyprenyl-1,4-benzoquinol <=> S-Adenosyl-L-homocysteine + 5-Methoxy-2-methyl-3-(all-trans-polyprenyl)benzene-1,4-diol (R09737, EC 2.1.1.201). Catalysed by 2-methoxy-6-polyprenyl-1,4-benzoquinol methylase: SPAPADRAFT_60513.
7. 5-Methoxy-2-methyl-3-(all-trans-polyprenyl)benzene-1,4-diol => 2-Polyprenyl-3-methyl-6-methoxy-1,4-benzoquinone. Reaction R13456. No gene is listed for this step.
8. 2-Polyprenyl-3-methyl-6-methoxy-1,4-benzoquinone => 2-Polyprenyl-3-methyl-5-hydroxy-6-methoxy-1,4-benzoquinone. Reaction R13408. No gene is listed for this step.
9. 2-Polyprenyl-3-methyl-5-hydroxy-6-methoxy-1,4-benzoquinone => Ubiquinone. 2-Polyprenyl-3-methyl-5-hydroxy-6-methoxy-1,4-benzoquinone + S-Adenosyl-L-methionine <=> Ubiquinone + S-Adenosyl-L-homocysteine (R08781, EC 2.1.1.64). Catalysed by polyprenyldihydroxybenzoate methyltransferase / 3-demethylubiquinol 3-O-methyltransferase: SPAPADRAFT_57194.

De novo pyrimidine biosynthesis, glutamine (+ PRPP) => UMP (module M00051, complete in this genome):
1. L-Glutamine => Carbamoyl phosphate. 2 ATP + L-Glutamine + HCO3- + H2O <=> 2 ADP + Orthophosphate + L-Glutamate + Carbamoyl phosphate (R00575, EC 6.3.5.5). Catalysed by carbamoyl-phosphate synthase large subunit: SPAPADRAFT_54618; carbamoyl-phosphate synthase small subunit: SPAPADRAFT_62632; carbamoyl-phosphate synthase / aspartate carbamoyltransferase: SPAPADRAFT_49095.
2. Carbamoyl phosphate => N-Carbamoyl-L-aspartate. Carbamoyl phosphate + L-Aspartate <=> Orthophosphate + N-Carbamoyl-L-aspartate (R01397, EC 2.1.3.2). Catalysed by carbamoyl-phosphate synthase / aspartate carbamoyltransferase: SPAPADRAFT_49095.
3. N-Carbamoyl-L-aspartate => (S)-Dihydroorotate. (S)-Dihydroorotate + H2O <=> N-Carbamoyl-L-aspartate (R01993, EC 3.5.2.3). Catalysed by dihydroorotase: SPAPADRAFT_61178.
4. (S)-Dihydroorotate => Orotate. (S)-Dihydroorotate + Quinone <=> Orotate + Hydroquinone (R01868, EC 1.3.5.2). Catalysed by dihydroorotate dehydrogenase: URA1 (SPAPADRAFT_72880).
5. Orotate + 5-Phospho-alpha-D-ribose 1-diphosphate => Orotidine 5'-phosphate. Orotidine 5'-phosphate + Diphosphate <=> Orotate + 5-Phospho-alpha-D-ribose 1-diphosphate (R01870, EC 2.4.2.10). Catalysed by orotate phosphoribosyltransferase: SPAPADRAFT_133382.
6. Orotidine 5'-phosphate => UMP. Orotidine 5'-phosphate <=> UMP + CO2 (R00965, EC 4.1.1.23). Catalysed by orotidine-5'-phosphate decarboxylase: PYRF (SPAPADRAFT_141355).

Adenine ribonucleotide biosynthesis, IMP => ADP,ATP (module M00049, complete in this genome):
1. IMP => N6-(1,2-Dicarboxyethyl)-AMP. GTP + IMP + L-Aspartate <=> GDP + Orthophosphate + N6-(1,2-Dicarboxyethyl)-AMP (R01135, EC 6.3.4.4). Catalysed by adenylosuccinate synthase: SPAPADRAFT_61399.
2. N6-(1,2-Dicarboxyethyl)-AMP => AMP. N6-(1,2-Dicarboxyethyl)-AMP <=> Fumarate + AMP (R01083, EC 4.3.2.2). Catalysed by adenylosuccinate lyase: SPAPADRAFT_59478.
3. AMP => ADP. ATP + AMP <=> 2 ADP (R00127, EC 2.7.4.3). Catalysed by adenylate kinase: SPAPADRAFT_57198; adenylate kinase: SPAPADRAFT_57692. Alternatively: Nucleoside triphosphate + AMP <=> NDP + ADP (R00333, EC 2.7.4.10). Catalysed by nucleoside-triphosphate--adenylate kinase: SPAPADRAFT_144535.
4. ADP => ATP. ATP + NDP <=> ADP + Nucleoside triphosphate (R00331, EC 2.7.4.6). Catalysed by nucleoside-diphosphate kinase: SPAPADRAFT_61337.

Pyrimidine ribonucleotide biosynthesis, UMP => UDP/UTP,CDP/CTP (module M00052, complete in this genome):
1. UMP <=> UDP. ATP + UMP <=> ADP + UDP (R00158, EC 2.7.4.14). Catalysed by UMP-CMP kinase: SPAPADRAFT_58167.
2. UDP <=> UTP. ATP + UDP <=> ADP + UTP (R00156, EC 2.7.4.6). Catalysed by nucleoside-diphosphate kinase: SPAPADRAFT_61337.
3. UTP => CTP. ATP + UTP + Ammonia <=> ADP + Orthophosphate + CTP (R00571, EC 6.3.4.2). Catalysed by CTP synthase: SPAPADRAFT_62950. Alternatively: ATP + UTP + L-Glutamine + H2O <=> ADP + Orthophosphate + CTP + L-Glutamate (R00573, EC 6.3.4.2). Catalysed by CTP synthase: SPAPADRAFT_62950.
4. CTP <=> CDP. ATP + CDP <=> ADP + CTP (R00570, EC 2.7.4.6). Catalysed by nucleoside-diphosphate kinase: SPAPADRAFT_61337.

Coenzyme A biosynthesis, pantothenate => CoA (module M00120, complete in this genome):
1. Pantothenate => D-4'-Phosphopantothenate. ATP + Pantothenate <=> ADP + D-4'-Phosphopantothenate (R03018, EC 2.7.1.33). Catalysed by type II pantothenate kinase: SPAPADRAFT_63364.
2. D-4'-Phosphopantothenate => (R)-4'-Phosphopantothenoyl-L-cysteine. ATP + D-4'-Phosphopantothenate + L-Cysteine <=> AMP + Diphosphate + (R)-4'-Phosphopantothenoyl-L-cysteine (R04230, EC 6.3.2.51). Catalysed by phosphopantothenate---cysteine ligase (ATP): SPAPADRAFT_140523.
3. (R)-4'-Phosphopantothenoyl-L-cysteine => Pantetheine 4'-phosphate. (R)-4'-Phosphopantothenoyl-L-cysteine <=> Pantetheine 4'-phosphate + CO2 (R03269, EC 4.1.1.36). Catalysed by phosphopantothenoylcysteine decarboxylase: SPAPADRAFT_47748, SPAPADRAFT_59958.
4. Pantetheine 4'-phosphate => Dephospho-CoA. ATP + Pantetheine 4'-phosphate <=> Diphosphate + Dephospho-CoA (R03035, EC 2.7.7.3). Catalysed by pantetheine-phosphate adenylyltransferase: SPAPADRAFT_54772.
5. Dephospho-CoA => CoA. ATP + Dephospho-CoA <=> ADP + CoA (R00130, EC 2.7.1.24). Catalysed by dephospho-CoA kinase: SPAPADRAFT_142544.

C1-unit interconversion, eukaryotes (module M00141, complete in this genome):
1. Tetrahydrofolate => 5,10-Methylenetetrahydrofolate. 5,10-Methylenetetrahydrofolate + Glycine + H2O <=> Tetrahydrofolate + L-Serine (R00945, EC 2.1.2.1). Catalysed by glycine hydroxymethyltransferase: SPAPADRAFT_63436, SPAPADRAFT_63507.
2. 5,10-Methylenetetrahydrofolate <=> 5,10-Methenyltetrahydrofolate. 5,10-Methylenetetrahydrofolate + NADP+ <=> 5,10-Methenyltetrahydrofolate + NADPH (R01220, EC 1.5.1.5). Catalysed by methylenetetrahydrofolate dehydrogenase (NADP+) / methenyltetrahydrofolate cyclohydrolase / formyltetrahydrofolate synthetase: ADE3 (SPAPADRAFT_134523), SPAPADRAFT_49629.
3. 5,10-Methenyltetrahydrofolate <=> 10-Formyltetrahydrofolate. 5,10-Methenyltetrahydrofolate + H2O <=> 10-Formyltetrahydrofolate + H+ (R01655, EC 3.5.4.9). Catalysed by methylenetetrahydrofolate dehydrogenase (NADP+) / methenyltetrahydrofolate cyclohydrolase / formyltetrahydrofolate synthetase: ADE3, SPAPADRAFT_49629.
4. 10-Formyltetrahydrofolate => Tetrahydrofolate. Tetrahydrofolate + Formate + ATP <=> ADP + Orthophosphate + 10-Formyltetrahydrofolate (R00943, EC 6.3.4.3). Catalysed by methylenetetrahydrofolate dehydrogenase (NADP+) / methenyltetrahydrofolate cyclohydrolase / formyltetrahydrofolate synthetase: ADE3, SPAPADRAFT_49629.

Lipoic acid biosynthesis, eukaryotes, octanoyl-ACP => dihydrolipoyl-H (module M00882, complete in this genome):
1. Octanoyl-[acp] => [Glycine cleavage system H]-N6-octanoyl-L-lysine. Octanoyl-[acp] + Glycine cleavage system H <=> [Glycine cleavage system H]-N6-octanoyl-L-lysine + Acyl-carrier protein (R12428, EC 2.3.1.181). Catalysed by lipoyl(octanoyl) transferase 2: SPAPADRAFT_132353.
2. [Glycine cleavage system H]-N6-octanoyl-L-lysine => Dihydrolipoylprotein. [Glycine cleavage system H]-N6-octanoyl-L-lysine + [Fe-S] cluster scaffold protein carrying a [4Fe-4S]2+ cluster + 2 S-Adenosyl-L-methionine + 2 Reduced [2Fe-2S] ferredoxin + 8 H+ <=> Dihydrolipoylprotein + [Fe-S] cluster scaffold protein + 2 Hydrogen sulfide + 4 Fe2+ + 2 L-Methionine + 2 5'-Deoxyadenosine + 2 Oxidized [2Fe-2S] ferredoxin (R12424, EC 2.8.1.8). Catalysed by lipoyl synthase: SPAPADRAFT_133253.

Lipoic acid biosynthesis, octanoyl-CoA => dihydrolipoyl-E2 (module M00884, complete in this genome):
1. Octanoyl-CoA => [Lipoyl-carrier protein E2]-N6-octanoyl-L-lysine. Octanoyl-CoA + Lipoyl-carrier protein E2 <=> [Lipoyl-carrier protein E2]-N6-octanoyl-L-lysine + CoA (R12431, EC 2.3.1.-). Catalysed by octanoyl-CoA:protein transferase: SPAPADRAFT_63317.
2. [Lipoyl-carrier protein E2]-N6-octanoyl-L-lysine => Enzyme N6-(dihydrolipoyl)lysine. [Lipoyl-carrier protein E2]-N6-octanoyl-L-lysine + [Fe-S] cluster scaffold protein carrying a [4Fe-4S]2+ cluster + 2 S-Adenosyl-L-methionine + 2 Reduced [2Fe-2S] ferredoxin + 8 H+ <=> Enzyme N6-(dihydrolipoyl)lysine + [Fe-S] cluster scaffold protein + 2 Hydrogen sulfide + 4 Fe2+ + 2 L-Methionine + 2 5'-Deoxyadenosine + 2 Oxidized [2Fe-2S] ferredoxin (R12423, EC 2.8.1.8). Catalysed by lipoyl synthase: SPAPADRAFT_133253.

Tetrahydrofolate biosynthesis, GTP => THF (module M00126, partly present):
1. GTP => Formamidopyrimidine nucleoside triphosphate. GTP + H2O <=> Formamidopyrimidine nucleoside triphosphate (R00428, EC 3.5.4.16). Catalysed by GTP cyclohydrolase IA: SPAPADRAFT_63025.
2. Formamidopyrimidine nucleoside triphosphate => 2,5-Diaminopyrimidine nucleoside triphosphate. Formamidopyrimidine nucleoside triphosphate + H2O <=> 2,5-Diaminopyrimidine nucleoside triphosphate + Formate (R05046, EC 3.5.4.16). Catalysed by GTP cyclohydrolase IA: SPAPADRAFT_63025.
3. 2,5-Diaminopyrimidine nucleoside triphosphate <=> 2,5-Diamino-6-(5'-triphosphoryl-3',4'-trihydroxy-2'-oxopentyl)-amino-4-oxopyrimidine (R05048, EC 3.5.4.16). Catalysed by GTP cyclohydrolase IA: SPAPADRAFT_63025.
4. 2,5-Diamino-6-(5'-triphosphoryl-3',4'-trihydroxy-2'-oxopentyl)-amino-4-oxopyrimidine => 7,8-Dihydroneopterin 3'-triphosphate. 7,8-Dihydroneopterin 3'-triphosphate + H2O <=> 2,5-Diamino-6-(5'-triphosphoryl-3',4'-trihydroxy-2'-oxopentyl)-amino-4-oxopyrimidine (R04639, EC 3.5.4.16). Catalysed by GTP cyclohydrolase IA: SPAPADRAFT_63025.
5. 7,8-Dihydroneopterin 3'-triphosphate => Dihydroneopterin phosphate. Reaction R04638. No gene is listed for this step.
6. Dihydroneopterin phosphate => 7,8-Dihydroneopterin. Reaction R04621. No gene is listed for this step.
- Alternative to steps 5-6: 7,8-Dihydroneopterin 3'-triphosphate => 7,8-Dihydroneopterin. 7,8-Dihydroneopterin 3'-triphosphate + 3 H2O <=> 7,8-Dihydroneopterin + 3 Orthophosphate (R04620, EC 3.1.3.1). Catalysed by alkaline phosphatase: SPAPADRAFT_55826.
7. 7,8-Dihydroneopterin => 6-(Hydroxymethyl)-7,8-dihydropterin. 7,8-Dihydroneopterin <=> Glycolaldehyde + 6-(Hydroxymethyl)-7,8-dihydropterin (R03504, EC 4.1.2.25). Catalysed by dihydroneopterin aldolase / 2-amino-4-hydroxy-6-hydroxymethyldihydropteridine diphosphokinase / dihydropteroate synthase: SPAPADRAFT_61089.
8. 6-(Hydroxymethyl)-7,8-dihydropterin => 6-Hydroxymethyl-7,8-dihydropterin diphosphate. ATP + 6-(Hydroxymethyl)-7,8-dihydropterin <=> AMP + 6-Hydroxymethyl-7,8-dihydropterin diphosphate (R03503, EC 2.7.6.3). Catalysed by dihydroneopterin aldolase / 2-amino-4-hydroxy-6-hydroxymethyldihydropteridine diphosphokinase / dihydropteroate synthase: SPAPADRAFT_61089.
9. From the product of step 7: 6-(Hydroxymethyl)-7,8-dihydropterin => Dihydropteroate. 6-(Hydroxymethyl)-7,8-dihydropterin + 4-Aminobenzoate <=> Dihydropteroate + H2O (R03066, EC 2.5.1.15). Catalysed by dihydroneopterin aldolase / 2-amino-4-hydroxy-6-hydroxymethyldihydropteridine diphosphokinase / dihydropteroate synthase: SPAPADRAFT_61089.
10. From the product of step 8: 6-Hydroxymethyl-7,8-dihydropterin diphosphate => Dihydropteroate. 6-Hydroxymethyl-7,8-dihydropterin diphosphate + 4-Aminobenzoate <=> Diphosphate + Dihydropteroate (R03067, EC 2.5.1.15). Catalysed by dihydroneopterin aldolase / 2-amino-4-hydroxy-6-hydroxymethyldihydropteridine diphosphokinase / dihydropteroate synthase: SPAPADRAFT_61089.
11. Dihydropteroate => Dihydrofolate. ATP + Dihydropteroate + L-Glutamate <=> ADP + Orthophosphate + Dihydrofolate (R02237, EC 6.3.2.12, 6.3.2.17). Catalysed by folylpolyglutamate synthase: SPAPADRAFT_60460; dihydrofolate synthase: SPAPADRAFT_63736.
12. Dihydrofolate <=> Tetrahydrofolate. Tetrahydrofolate + NAD+ <=> Dihydrofolate + NADH + H+ (R00936, EC 1.5.1.3). Catalysed by dihydrofolate reductase: SPAPADRAFT_63474. Alternatively: Tetrahydrofolate + NADP+ <=> Dihydrofolate + NADPH + H+ (R00939, EC 1.5.1.3). Catalysed by dihydrofolate reductase: SPAPADRAFT_63474.

Siroheme biosynthesis, glutamyl-tRNA => siroheme (module M00846, partly present):
1. L-Glutamyl-tRNA(Glu) => (S)-4-Amino-5-oxopentanoate. Reaction R04109. No gene is listed for this step.
2. (S)-4-Amino-5-oxopentanoate => 5-Aminolevulinate. Reaction R02272. No gene is listed for this step.
3. 5-Aminolevulinate => Porphobilinogen. Reaction R00036 (SPAPADRAFT_60819), as in step 2 of module M00868.
4. Porphobilinogen => Hydroxymethylbilane. Reaction R00084 (SPAPADRAFT_60083), as in step 3 of module M00868.
5. Hydroxymethylbilane => Uroporphyrinogen III. Reaction R03165 (SPAPADRAFT_60084), as in step 4 of module M00868.
6. Uroporphyrinogen III => Precorrin 2. 2 S-Adenosyl-L-methionine + Uroporphyrinogen III <=> 2 S-Adenosyl-L-homocysteine + Precorrin 2 (R03194, EC 2.1.1.107). Catalysed by uroporphyrin-III C-methyltransferase: SPAPADRAFT_60770.
7. Precorrin 2 => Sirohydrochlorin. Precorrin 2 + NAD+ <=> Sirohydrochlorin + NADH + H+ (R03947, EC 1.3.1.76). Catalysed by precorrin-2 dehydrogenase / sirohydrochlorin ferrochelatase: SPAPADRAFT_139882.
8. Sirohydrochlorin => Siroheme. Siroheme + 2 H+ <=> Fe2+ + Sirohydrochlorin (R02864, EC 4.99.1.4). Catalysed by precorrin-2 dehydrogenase / sirohydrochlorin ferrochelatase: SPAPADRAFT_139882.

Heme biosynthesis, bacteria, glutamyl-tRNA => coproporphyrin III => heme (module M00926, partly present):
1. L-Glutamyl-tRNA(Glu) => (S)-4-Amino-5-oxopentanoate. Reaction R04109. No gene is listed for this step.
2. (S)-4-Amino-5-oxopentanoate => 5-Aminolevulinate. Reaction R02272. No gene is listed for this step.
3. 5-Aminolevulinate => Porphobilinogen. Reaction R00036 (SPAPADRAFT_60819), as in step 2 of module M00868.
4. Porphobilinogen => Hydroxymethylbilane. Reaction R00084 (SPAPADRAFT_60083), as in step 3 of module M00868.
5. Hydroxymethylbilane => Uroporphyrinogen III. Reaction R03165 (SPAPADRAFT_60084), as in step 4 of module M00868.
6. Uroporphyrinogen III => Coproporphyrinogen III. Reaction R03197 (SPAPADRAFT_149827), as in step 5 of module M00868.
7. Coproporphyrinogen III => Coproporphyrin III. Coproporphyrinogen III + 3 Oxygen <=> Coproporphyrin III + 3 Hydrogen peroxide (R04178, EC 1.3.3.15). Catalysed by protoporphyrinogen/coproporphyrinogen III oxidase: SPAPADRAFT_55778.
8. Coproporphyrin III => Fe-coproporphyrin III. Fe-coproporphyrin III + 2 H+ <=> Coproporphyrin III + Fe2+ (R11329, EC 4.99.1.9). Catalysed by protoporphyrin/coproporphyrin ferrochelatase: SPAPADRAFT_60344.
9. Fe-coproporphyrin III => Heme. Reaction R11522. No gene is listed for this step.

Thiamine biosynthesis, pyridoxal-5P => TMP/thiamine/TPP (module M00898, partly present):
1. Glycine + NAD+ => ADP-5-ethyl-4-methylthiazole-2-carboxylate. NAD+ + Glycine + [Protein]-L-cysteine <=> ADP-5-ethyl-4-methylthiazole-2-carboxylate + Nicotinamide + [Protein]-dehydroalanine + 3 H2O (R10685, EC 2.4.2.60). Catalysed by cysteine-dependent adenosine diphosphate thiazole synthase: SPAPADRAFT_51398.
2. ADP-5-ethyl-4-methylthiazole-2-carboxylate => 2-(2-Carboxy-4-methylthiazol-5-yl)ethyl phosphate. Reaction R10711. No gene is listed for this step.
3. New starting compound: Pyridoxal phosphate => 4-Amino-2-methyl-5-(phosphooxymethyl)pyrimidine. Reaction R10686. No gene is listed for this step.
4. 4-Amino-2-methyl-5-(phosphooxymethyl)pyrimidine => 4-Amino-5-hydroxymethyl-2-methylpyrimidine diphosphate. ATP + 4-Amino-2-methyl-5-(phosphooxymethyl)pyrimidine <=> ADP + 4-Amino-5-hydroxymethyl-2-methylpyrimidine diphosphate (R04509, EC 2.7.4.7). Catalysed by hydroxymethylpyrimidine/phosphomethylpyrimidine kinase / thiaminase: SPAPADRAFT_60829.
5. 4-Amino-5-hydroxymethyl-2-methylpyrimidine diphosphate + 2-(2-Carboxy-4-methylthiazol-5-yl)ethyl phosphate => Thiamin monophosphate. 4-Amino-5-hydroxymethyl-2-methylpyrimidine diphosphate + 2-(2-Carboxy-4-methylthiazol-5-yl)ethyl phosphate <=> Thiamin monophosphate + Diphosphate + CO2 (R10712, EC 2.5.1.3). Catalysed by thiamine-phosphate diphosphorylase / hydroxyethylthiazole kinase: SPAPADRAFT_140906.
6. Thiamin monophosphate => Thiamine. Thiamin monophosphate + H2O <=> Thiamine + Orthophosphate (R02135, EC 3.1.3.1). Catalysed by alkaline phosphatase: SPAPADRAFT_55826.
7. Thiamine => Thiamin diphosphate. ATP + Thiamine <=> AMP + Thiamin diphosphate (R00619, EC 2.7.6.2). Catalysed by thiamine pyrophosphokinase: SPAPADRAFT_61302.

Pantothenate biosynthesis, 2-oxoisovalerate/spermine => pantothenate (module M00913, partly present):
1. 3-Methyl-2-oxobutanoic acid => 2-Dehydropantoate. 5,10-Methylenetetrahydrofolate + 3-Methyl-2-oxobutanoic acid + H2O <=> Tetrahydrofolate + 2-Dehydropantoate (R01226, EC 2.1.2.11). Catalysed by 3-methyl-2-oxobutanoate hydroxymethyltransferase: SPAPADRAFT_57702.
2. 2-Dehydropantoate => (R)-Pantoate. (R)-Pantoate + NADP+ <=> 2-Dehydropantoate + NADPH + H+ (R02472, EC 1.1.1.169). Catalysed by 2-dehydropantoate 2-reductase: SPAPADRAFT_63055.
3. New starting compound: Spermine => 3-Aminopropanal. Spermine + Oxygen + H2O <=> Spermidine + 3-Aminopropanal + Hydrogen peroxide (R09076, EC 1.5.3.17). Catalysed by polyamine oxidase: SPAPADRAFT_59154, SPAPADRAFT_72688.
4. 3-Aminopropanal => beta-Alanine. 3-Aminopropanal + NAD+ + H2O <=> beta-Alanine + NADH + H+ (R00904, EC 1.2.1.3). Catalysed by aldehyde dehydrogenase (NAD+): ALD5 (SPAPADRAFT_136378), SPAPADRAFT_52905, ALD7 (SPAPADRAFT_57711), ALD2 (SPAPADRAFT_59619).
5. (R)-Pantoate + beta-Alanine => Pantothenate. Reaction R02473. No gene is listed for this step.

Glutathione biosynthesis, glutamate => glutathione (module M00118, partly present):
1. L-Glutamate => gamma-L-Glutamyl-L-cysteine. ATP + L-Glutamate + L-Cysteine <=> ADP + Orthophosphate + gamma-L-Glutamyl-L-cysteine (R00894, EC 6.3.2.2). Catalysed by glutamate---cysteine ligase catalytic subunit: SPAPADRAFT_58376.
2. gamma-L-Glutamyl-L-cysteine => Glutathione. ATP + gamma-L-Glutamyl-L-cysteine + Glycine <=> ADP + Orthophosphate + Glutathione (R00497, EC 6.3.2.3). Catalysed by glutathione synthase: SPAPADRAFT_48974.

Further reactions:
- L-Glutamate => L-Glutamyl-tRNA(Glu). tRNA(Glu) + L-Glutamate + ATP <=> L-Glutamyl-tRNA(Glu) + Diphosphate + AMP (R05578, EC 6.1.1.17). Catalysed by glutamyl-tRNA synthetase: SPAPADRAFT_135245, SPAPADRAFT_63719.
- Malonyl-[acp] methyl ester => 3-Ketoglutaryl-[acp] methyl ester. Malonyl-[acp] methyl ester + Malonyl-[acyl-carrier protein] <=> 3-Ketoglutaryl-[acp] methyl ester + CO2 + Acyl-carrier protein (R10115, EC 2.3.1.179). Catalysed by 3-oxoacyl-[acyl-carrier-protein] synthase II: SPAPADRAFT_61968.
- Glutaryl-[acp] methyl ester => 3-Ketopimeloyl-[acp] methyl ester. Glutaryl-[acp] methyl ester + Malonyl-[acyl-carrier protein] <=> 3-Ketopimeloyl-[acp] methyl ester + CO2 + Acyl-carrier protein (R10119, EC 2.3.1.179). Catalysed by 3-oxoacyl-[acyl-carrier-protein] synthase II: SPAPADRAFT_61968.
- 5-Methoxy-2-methyl-3-(all-trans-polyprenyl)benzene-1,4-diol => 3-Demethylubiquinol. 5-Methoxy-2-methyl-3-(all-trans-polyprenyl)benzene-1,4-diol + Reduced acceptor + Oxygen <=> 3-Demethylubiquinol + Acceptor + H2O (R12067, EC 1.14.99.60). Catalysed by 3-demethoxyubiquinol 3-hydroxylase: SPAPADRAFT_61134.
- D-Fructose 6-phosphate => D-Mannose 6-phosphate. D-Mannose 6-phosphate <=> D-Fructose 6-phosphate (R00772, EC 5.3.1.8). Catalysed by mannose-6-phosphate isomerase: SPAPADRAFT_54818.
- D-Mannose 6-phosphate <=> D-Mannose 1-phosphate (R01818, EC 5.4.2.8). Catalysed by phosphomannomutase: SPAPADRAFT_57959.
- D-Mannose 1-phosphate => GDP-mannose. GTP + D-Mannose 1-phosphate <=> Diphosphate + GDP-mannose (R00885, EC 2.7.7.13). Catalysed by mannose-1-phosphate guanylyltransferase: SPAPADRAFT_61543, PSA1 (SPAPADRAFT_62494).
- D-Glucose 1-phosphate => UDP-glucose. UTP + D-Glucose 1-phosphate <=> Diphosphate + UDP-glucose (R00289, EC 2.7.7.9). Catalysed by UTP--glucose-1-phosphate uridylyltransferase: UGP1 (SPAPADRAFT_134841).
- D-Glucuronate => L-Gulonate. L-Gulonate + NADP+ <=> D-Glucuronate + NADPH + H+ (R01481, EC 1.1.1.2). Catalysed by alcohol dehydrogenase (NADP+): ADH6 (SPAPADRAFT_63283).
- 2-Oxo-3-hydroxy-4-phosphobutanoate <=> O-Phospho-4-hydroxy-L-threonine. O-Phospho-4-hydroxy-L-threonine + 2-Oxoglutarate <=> 2-Oxo-3-hydroxy-4-phosphobutanoate + L-Glutamate (R05085, EC 2.6.1.52). Catalysed by phosphoserine aminotransferase: SPAPADRAFT_60393.
- Pyridoxine phosphate => Pyridoxal phosphate. Pyridoxine phosphate + Oxygen <=> Hydrogen peroxide + Pyridoxal phosphate (R00278, EC 1.4.3.5). Catalysed by pyridoxamine 5'-phosphate oxidase: SPAPADRAFT_63482, SPAPADRAFT_70362.
- 8-Amino-7-oxononanoate => 7,8-Diaminononanoate. S-Adenosyl-L-methionine + 8-Amino-7-oxononanoate <=> S-Adenosyl-4-methylthio-2-oxobutanoate + 7,8-Diaminononanoate (R03231, EC 2.6.1.62). Catalysed by adenosylmethionine---8-amino-7-oxononanoate aminotransferase: SPAPADRAFT_149605.
- Dethiobiotin => Biotin. Dethiobiotin + Sulfur donor + 2 S-Adenosyl-L-methionine + 2 e- + 2 H+ <=> Biotin + 2 L-Methionine + 2 5'-Deoxyadenosine (R01078, EC 2.8.1.6). Catalysed by biotin synthase: SPAPADRAFT_69759.
- L-Valine <=> 3-Methyl-2-oxobutanoic acid. L-Valine + 2-Oxoglutarate <=> 3-Methyl-2-oxobutanoic acid + L-Glutamate (R01214, EC 2.6.1.42). Catalysed by branched-chain amino acid aminotransferase: BAT2 (SPAPADRAFT_60476), BAT22 (SPAPADRAFT_61821).
- D-Ribose 5-phosphate + D-Glyceraldehyde 3-phosphate + L-Glutamine => Pyridoxal phosphate. D-Ribose 5-phosphate + D-Glyceraldehyde 3-phosphate + L-Glutamine <=> Pyridoxal phosphate + L-Glutamate + 3 H2O + Orthophosphate (R10089, EC 4.3.3.6). Catalysed by pyridoxal 5'-phosphate synthase pdxS subunit: PDX1 (SPAPADRAFT_47954); pyridoxal 5'-phosphate synthase pdxT subunit: SPAPADRAFT_58017.
- Chorismate => 4-Amino-4-deoxychorismate. Chorismate + L-Glutamine <=> 4-Amino-4-deoxychorismate + L-Glutamate (R01716, EC 2.6.1.85). Catalysed by para-aminobenzoate synthetase: SPAPADRAFT_53853.
- 4-Amino-4-deoxychorismate => 4-Aminobenzoate. 4-Amino-4-deoxychorismate <=> 4-Aminobenzoate + Pyruvate (R05553, EC 4.1.3.38). Catalysed by 4-amino-4-deoxychorismate lyase: SPAPADRAFT_151512.
- Phylloquinone => Phylloquinol. Phylloquinone + NADH + H+ <=> Phylloquinol + NAD+ (R03816, EC 1.6.5.2). Catalysed by NAD(P)H dehydrogenase (quinone): SPAPADRAFT_59643, SPAPADRAFT_59645.
- Heme => Heme O. Heme + H2O + trans,trans-Farnesyl diphosphate <=> Heme O + Diphosphate (R07411, EC 2.5.1.141). Catalysed by heme o synthase: SPAPADRAFT_55660.
- Heme O => Heme A. Heme O + H2O + 2 Acceptor <=> Heme A + 2 Reduced acceptor (R07412, EC 1.17.99.9). Catalysed by heme a synthase: SPAPADRAFT_63195.
- GTP => 7,8-Dihydroneopterin 3'-triphosphate. GTP + H2O <=> 7,8-Dihydroneopterin 3'-triphosphate + Formate (R00424, EC 3.5.4.16). Catalysed by GTP cyclohydrolase IA: SPAPADRAFT_63025.
- 4-Methyl-5-(2-phosphooxyethyl)thiazole + 4-Amino-5-hydroxymethyl-2-methylpyrimidine diphosphate => Thiamin monophosphate. 4-Amino-5-hydroxymethyl-2-methylpyrimidine diphosphate + 4-Methyl-5-(2-phosphooxyethyl)thiazole <=> Diphosphate + Thiamin monophosphate (R03223, EC 2.5.1.3). Catalysed by thiamine-phosphate diphosphorylase / hydroxyethylthiazole kinase: SPAPADRAFT_140906.
- Menaquinone => Menaquinol. Menaquinone + H+ + NADH <=> Menaquinol + NAD+ (R02964, EC 1.6.5.2). Catalysed by NAD(P)H dehydrogenase (quinone): SPAPADRAFT_59643, SPAPADRAFT_59645.
- NAD+ => NADP+. ATP + NAD+ <=> ADP + NADP+ (R00104, EC 2.7.1.23). Catalysed by NAD+ kinase: SPAPADRAFT_62318.
- Dihydrofolate <=> Folate. Dihydrofolate + NAD+ <=> Folate + NADH + H+ (R02235, EC 1.5.1.3). Catalysed by dihydrofolate reductase: SPAPADRAFT_63474.
- Folate => Tetrahydrofolate. Tetrahydrofolate + 2 NAD+ <=> Folate + 2 NADH + 2 H+ (R00937, EC 1.5.1.3). Catalysed by dihydrofolate reductase: SPAPADRAFT_63474.
- Tetrahydrofolate <=> THF-L-glutamate. ATP + Tetrahydrofolate + L-Glutamate <=> ADP + Orthophosphate + THF-L-glutamate (R00942, EC 6.3.2.17). Catalysed by folylpolyglutamate synthase: SPAPADRAFT_60460.
- Folate => Tetrahydrofolate. Tetrahydrofolate + 2 NADP+ <=> Folate + 2 NADPH + 2 H+ (R00940, EC 1.5.1.3). Catalysed by dihydrofolate reductase: SPAPADRAFT_63474.
- Dihydrofolate <=> Folate. Dihydrofolate + NADP+ <=> Folate + NADPH + H+ (R02236, EC 1.5.1.3). Catalysed by dihydrofolate reductase: SPAPADRAFT_63474.
- Thiamine => 5-(2-Hydroxyethyl)-4-methylthiazole + 4-Amino-5-hydroxymethyl-2-methylpyrimidine. Thiamine + H2O <=> 4-Amino-5-hydroxymethyl-2-methylpyrimidine + 5-(2-Hydroxyethyl)-4-methylthiazole + H+ (R02133, EC 3.5.99.2). Catalysed by hydroxymethylpyrimidine/phosphomethylpyrimidine kinase / thiaminase: SPAPADRAFT_60829.
- 4-Amino-5-hydroxymethyl-2-methylpyrimidine => 4-Amino-2-methyl-5-(phosphooxymethyl)pyrimidine. ATP + 4-Amino-5-hydroxymethyl-2-methylpyrimidine <=> ADP + 4-Amino-2-methyl-5-(phosphooxymethyl)pyrimidine (R03471, EC 2.7.1.49). Catalysed by hydroxymethylpyrimidine/phosphomethylpyrimidine kinase / thiaminase: SPAPADRAFT_60829.
- 5-(2-Hydroxyethyl)-4-methylthiazole => 4-Methyl-5-(2-phosphooxyethyl)thiazole. ATP + 5-(2-Hydroxyethyl)-4-methylthiazole <=> ADP + 4-Methyl-5-(2-phosphooxyethyl)thiazole (R04448, EC 2.7.1.50). Catalysed by thiamine-phosphate diphosphorylase / hydroxyethylthiazole kinase: SPAPADRAFT_140906.
- Enzyme N6-(dihydrolipoyl)lysine <=> Enzyme N6-(lipoyl)lysine. Enzyme N6-(dihydrolipoyl)lysine + NAD+ <=> Enzyme N6-(lipoyl)lysine + NADH + H+ (R07618, EC 1.8.1.4). Catalysed by dihydrolipoyl dehydrogenase: SPAPADRAFT_59335.
- Pyridoxal <=> Pyridoxal phosphate. ATP + Pyridoxal <=> ADP + Pyridoxal phosphate (R00174, EC 2.7.1.35). Catalysed by pyridoxine kinase: SPAPADRAFT_58523, SPAPADRAFT_63241.
- L-Methionine => S-Adenosyl-L-methionine. Orthophosphate + Diphosphate + S-Adenosyl-L-methionine <=> ATP + L-Methionine + H2O (R00177, EC 2.5.1.6). Catalysed by S-adenosylmethionine synthetase: SPAPADRAFT_58322.
- Nicotinamide => Nicotinate. Nicotinamide + H2O <=> Nicotinate + Ammonia (R01268, EC 3.5.1.19). Catalysed by nicotinamidase: SPAPADRAFT_63514.
- Nicotinate => Nicotinate D-ribonucleotide. Nicotinate D-ribonucleotide + Diphosphate + ADP + Orthophosphate <=> Nicotinate + 5-Phospho-alpha-D-ribose 1-diphosphate + ATP + H2O + H+ (R01724, EC 6.3.4.21). Catalysed by nicotinate phosphoribosyltransferase: SPAPADRAFT_63630.
- Pyridoxine <=> Pyridoxine phosphate. ATP + Pyridoxine <=> ADP + Pyridoxine phosphate (R01909, EC 2.7.1.35). Catalysed by pyridoxine kinase: SPAPADRAFT_58523, SPAPADRAFT_63241.
- 3-(4-Hydroxyphenyl)pyruvate => Homogentisate. 3-(4-Hydroxyphenyl)pyruvate + Oxygen <=> Homogentisate + CO2 (R02521, EC 1.13.11.27). Catalysed by 4-hydroxyphenylpyruvate dioxygenase: SPAPADRAFT_150722.
- L-Cysteine => [Enzyme]-S-sulfanylcysteine. [Enzyme]-cysteine + L-Cysteine <=> [Enzyme]-S-sulfanylcysteine + L-Alanine (R07460, EC 2.8.1.7). Catalysed by cysteine desulfurase: SPAPADRAFT_57634.
- 7,8-Dihydrobiopterin => Tetrahydrobiopterin. Tetrahydrobiopterin + NADP+ <=> 7,8-Dihydrobiopterin + NADPH + H+ (R11765, EC 1.5.1.3). Catalysed by dihydrofolate reductase: SPAPADRAFT_63474.
- THF-polyglutamate <=> THF-polyglutamate. ATP + THF-polyglutamate(n) + L-Glutamate <=> ADP + Orthophosphate + THF-polyglutamate(n+1) (R04241, EC 6.3.2.17). Catalysed by folylpolyglutamate synthase: SPAPADRAFT_60460.

Modules complete in this genome:
- Ubiquinone biosynthesis, eukaryotes, 4-hydroxybenzoate + polyprenyl-PP => ubiquinone (M00128)
- Adenine ribonucleotide biosynthesis, IMP => ADP,ATP (M00049)
- De novo pyrimidine biosynthesis, glutamine (+ PRPP) => UMP (M00051)
- Pyrimidine ribonucleotide biosynthesis, UMP => UDP/UTP,CDP/CTP (M00052)
- C1-unit interconversion, eukaryotes (M00141)
- Coenzyme A biosynthesis, pantothenate => CoA (M00120)
- Heme biosynthesis, animals and fungi, glycine => heme (M00868)
- Lipoic acid biosynthesis, eukaryotes, octanoyl-ACP => dihydrolipoyl-H (M00882)
- Lipoic acid biosynthesis, octanoyl-CoA => dihydrolipoyl-E2 (M00884)
- Riboflavin biosynthesis, fungi, GTP => riboflavin/FMN/FAD (M00911)
- NAD biosynthesis, tryptophan => quinolinate => NAD (M00912)
- Pyridoxal phosphate biosynthesis, R5P + glyceraldehyde-3P + glutamine => pyridoxal-P (M00916)
